Transport reactions in Homo sapiens (part 21 of 22)
Subsystem of blankName (saracardoso/Metabolic_Models), a genome-scale metabolic model of Homo sapiens. It holds 4034 reactions and 586 genes.

3743. MAR07856
   dTDP [cytosol] => dTDP [nucleus]
   MetaNetX MNXR97803 Closed in the default model.

3744. MAR07848
   dATP [cytosol] + dTDP [mitochondria] => dATP [mitochondria] + dTDP [cytosol]
   Genes: SLC25A19
   MetaNetX MNXR97673

3745. MAR07850
   dGTP [cytosol] + dTDP [mitochondria] => dGTP [mitochondria] + dTDP [cytosol]
   Genes: SLC25A19
   MetaNetX MNXR97675

3746. MAR06334
   ATP [mitochondria] + dUDP [cytosol] => ATP [cytosol] + dUDP [mitochondria]
   Genes: SLC25A19
   Evidence: PMID 14598172
   MetaNetX MNXR97637

3747. MAR07828
   dUDP [mitochondria] + dUTP [cytosol] => dUDP [cytosol] + dUTP [mitochondria]
   Genes: SLC25A19
   MetaNetX MNXR97650

3748. MAR06337
   ADP [mitochondria] + dUDP [cytosol] => ADP [cytosol] + dUDP [mitochondria]
   Genes: SLC25A19
   Evidence: PMID 14598172
   MetaNetX MNXR97636

3749. MAR07835
   dTTP [cytosol] + dUDP [mitochondria] => dTTP [mitochondria] + dUDP [cytosol]
   Genes: SLC25A19
   MetaNetX MNXR97659

3750. MAR07858
   dUDP [cytosol] <=> dUDP [nucleus]
   MetaNetX MNXR97812

3751. MAR07839
   dATP [cytosol] + dUDP [mitochondria] => dATP [mitochondria] + dUDP [cytosol]
   Genes: SLC25A19
   MetaNetX MNXR97663

3752. MAR07842
   dCTP [cytosol] + dUDP [mitochondria] => dCTP [mitochondria] + dUDP [cytosol]
   Genes: SLC25A19
   MetaNetX MNXR97665

3753. MAR07849
   dGTP [cytosol] + dUDP [mitochondria] => dGTP [mitochondria] + dUDP [cytosol]
   Genes: SLC25A19
   MetaNetX MNXR97674

3754. MAR07829
   dGDP [mitochondria] + dUTP [cytosol] => dGDP [cytosol] + dUTP [mitochondria]
   Genes: SLC25A19
   MetaNetX MNXR97651

3755. MAR06333
   ATP [mitochondria] + dGDP [cytosol] => ATP [cytosol] + dGDP [mitochondria]
   Genes: SLC25A19
   Evidence: PMID 14598172
   MetaNetX MNXR97648

3756. MAR07837
   dGDP [mitochondria] + dTTP [cytosol] => dGDP [cytosol] + dTTP [mitochondria]
   Genes: SLC25A19
   MetaNetX MNXR97661

3757. MAR06336
   ADP [mitochondria] + dGDP [cytosol] => ADP [cytosol] + dGDP [mitochondria]
   Genes: SLC25A19
   Evidence: PMID 14598172
   MetaNetX MNXR106294

3758. MAR07843
   dCTP [cytosol] + dGDP [mitochondria] => dCTP [mitochondria] + dGDP [cytosol]
   Genes: SLC25A19
   MetaNetX MNXR97666

3759. MAR07851
   dGDP [mitochondria] + dGTP [cytosol] => dGDP [cytosol] + dGTP [mitochondria]
   Genes: SLC25A19
   MetaNetX MNXR97327

3760. MAR07853
   dATP [cytosol] + dGDP [mitochondria] => dATP [mitochondria] + dGDP [cytosol]
   Genes: SLC25A19
   MetaNetX MNXR97677

3761. MAR09179
   D-ornithine [cytosol] => D-ornithine [peroxisome] Closed in the default model.

3762. Transport of Ornithine, Peroxisomal
   D-ornithine [peroxisome] + H+ [cytosol] <=> D-ornithine [cytosol] + H+ [peroxisome]
   Evidence: PMID 12807890

3763. MAR05424
   N-acetylneuraminate [cytosol] <=> N-acetylneuraminate [nucleus]
   Rhea 28994, 28991; MetaNetX MNXR95292

3764. MAR08828
   PI pool [cytosol] <=> PI pool [nucleus]
   MetaNetX MNXR102336

3765. MAR08894
   GMP [cytosol] => GMP [nucleus]
   MetaNetX MNXR100386 Closed in the default model.

3766. MAR07196
   H+ [cytosol] + N-acetylneuraminate [cytosol] <=> H+ [lysosome] + N-acetylneuraminate [lysosome]
   Genes: SLC17A5
   Rhea 28990, 28987; MetaNetX MNXR95291

3767. MAR07727
   GMP [cytosol] <=> GMP [lysosome]

3768. MAR07331
   GMP [cytosol] <=> GMP [Golgi apparatus]
   MetaNetX MNXR100386

3769. MAR07733
   GDP-L-fucose [cytosol] + GMP [Golgi apparatus] <=> GDP-L-fucose [Golgi apparatus] + GMP [cytosol]
   Genes: SLC35C1
   MetaNetX MNXR100089

3770. MAR00466
   PS-LD pool [cytosol] => PS-LD pool [endoplasmic reticulum]
   MetaNetX MNXR103316 Closed in the default model.

3771. MAR01672
   7alpha-hydroxycholest-4-en-3-one [cytosol] => 7alpha-hydroxycholest-4-en-3-one [endoplasmic reticulum]
   Evidence: PMID 12543708
   MetaNetX MNXR105234 Closed in the default model.

3772. Active Transport
   7alpha-hydroxycholest-4-en-3-one [endoplasmic reticulum] + ATP [endoplasmic reticulum] + H2O [endoplasmic reticulum] => 7alpha-hydroxycholest-4-en-3-one [cytosol] + ADP [endoplasmic reticulum] + H+ [endoplasmic reticulum] + Pi [endoplasmic reticulum]
   Evidence: PMID 12543708
   MetaNetX MNXR105427 Closed in the default model.

3773. Transport of 7Alpha-Hydroxycholest-4-En-3-One, Active Transport
   7alpha-hydroxycholest-4-en-3-one [cytosol] + ATP [cytosol] + H2O [cytosol] => ADP [cytosol] + H+ [cytosol] + Pi [cytosol] + 7alpha-hydroxycholest-4-en-3-one [extracellular]
   Genes: ABCB11 or ABCC3 or ABCC11
   Evidence: PMID 19498215 Closed in the default model.

3774. Transport of 7Alpha-Hydroxycholest-4-En-3-One, Sodium Symport
   7alpha-hydroxycholest-4-en-3-one [cytosol] + Na+ [cytosol] => Na+ [extracellular] + 7alpha-hydroxycholest-4-en-3-one [extracellular]
   Genes: SLC10A1
   Evidence: PMID 19498215 Closed in the default model.

3775. MAR05203
   apoB100 [cytosol] => apoB100 [endoplasmic reticulum]
   Evidence: PMID 12006608 Closed in the default model.

3776. MAR05211
   apoE [cytosol] => apoE [endoplasmic reticulum]
   Evidence: PMID 12006608 Closed in the default model.

3777. MAR09177
   etiocholanolone [cytosol] <=> etiocholanolone [endoplasmic reticulum]

3778. Transport of 3Alpha-Hydroxy-5Beta-Androstan-17-One, Endoplasmatic Reticulum
   ATP [cytosol] + etiocholanolone [endoplasmic reticulum] + H2O [cytosol] => ADP [cytosol] + etiocholanolone [cytosol] + H+ [cytosol] + Pi [cytosol]
   Evidence: PMID 15290871 Closed in the default model.

3779. Transport of 3Alpha-Hydroxy-5Beta-Androstan-17-One, Extracellular
   ATP [cytosol] + etiocholanolone [cytosol] + H2O [cytosol] => ADP [cytosol] + etiocholanolone [extracellular] + H+ [cytosol] + Pi [cytosol]
   Genes: ABCB1
   Evidence: PMID 15290871

3780. Transport of Pristanoyl Coenzyme A, Peroxisomal
   Pristanoyl Coenzyme A [peroxisome] => Pristanoyl Coenzyme A [cytosol]
   MetaNetX MNXR103184 Closed in the default model.

3781. Transport of Pristanoylcoa from Cytosol to Peroxisomes.
   ATP [cytosol] + H2O [cytosol] + Pristanoyl Coenzyme A [cytosol] => ADP [cytosol] + H+ [cytosol] + Pi [cytosol] + Pristanoyl Coenzyme A [peroxisome]
   Genes: ABCD3
   Evidence: PMID 11356164
   MetaNetX MNXR103183

3782. Phosphatidylserine Flippase
   ATP [cytosol] + H2O [cytosol] + PS-LD pool [extracellular] => ADP [cytosol] + H+ [cytosol] + Pi [cytosol] + PS-LD pool [cytosol]
   Genes: ATP8A1 or ATP10A
   Evidence: PMID 10198212, 10856717, 11353404
   MetaNetX MNXR103247

3783. Phosphatidylserine Flippase
   ATP [cytosol] + H2O [cytosol] + PS-LD pool [cytosol] => ADP [cytosol] + H+ [cytosol] + Pi [cytosol] + PS-LD pool [mitochondria]
   Genes: ATP8A1 or ATP10A
   Evidence: PMID 10198212, 10856717, 11353404
   MetaNetX MNXR103249

3784. Phosphatidylserine Transport by ABCa1
   ATP [cytosol] + H2O [cytosol] + PS-LD pool [cytosol] => ADP [cytosol] + H+ [cytosol] + Pi [cytosol] + PS-LD pool [extracellular]
   Genes: ABCA1

3785. Transport of Phosphatidylserine, EC 2.7.8.8
   PS-LD pool [extracellular] => PS-LD pool [cytosol]
   MetaNetX MNXR103316 Closed in the default model.

3786. Cholesterol Ester Transporter
   cholesterol-ester pool [extracellular] <=> cholesterol-ester pool [cytosol]
   Evidence: PMID 12840657
   MetaNetX MNXR105236

3787. Transport of Cholesterol Ester
   cholesterol-ester pool [cytosol] => cholesterol-ester pool [extracellular] Closed in the default model.

3788. Free Diffusion
   HCO3- [cytosol] <=> HCO3- [mitochondria]
   Evidence: PMID 911815
   Rhea 28698, 28695; MetaNetX MNXR100484

3789. Release of B12 by SIMPle Diffusion
   cobamide-coenzyme [cytosol] => cobamide-coenzyme [extracellular]
   MetaNetX MNXR96480 Closed in the default model.

3790. Transport of Adenosylcobalamin into the Intestine
   cobamide-coenzyme [extracellular] => cobamide-coenzyme [cytosol]
   Genes: CUBN and CBLIF and AMN
   Evidence: PMID 19832808 Closed in the default model.

3791. Transport of Glycylproline by the Apical Pept1 Amino Acid Transporters
   H+ [extracellular] + Glycylproline [extracellular] => H+ [cytosol] + Glycylproline [cytosol]
   Genes: SLC15A1
   Evidence: PMID 7858848, 14965252, 14977407, 10330047
   MetaNetX MNXR100359 Closed in the default model.

3792. Transport of Glycylproline
   Glycylproline [cytosol] <=> Glycylproline [extracellular]
   Evidence: PMID 24870542

3793. Transport of Leucylleucine by the Apical Pept1 Amino Acid Transporters
   H+ [extracellular] + Leucylleucine [extracellular] => H+ [cytosol] + Leucylleucine [cytosol]
   Genes: SLC15A1
   Evidence: PMID 7858848, 14965252, 14977407, 10330047
   MetaNetX MNXR101051 Closed in the default model.

3794. Transport of Leucylleucine, Reversible
   Leucylleucine [cytosol] <=> Leucylleucine [extracellular]
   Evidence: PMID 24870542

3795. Transport of Prolylglycine by the Apical Pept1 Amino Acid Transporters
   H+ [extracellular] + L-Prolinylglycine [extracellular] => H+ [cytosol] + L-Prolinylglycine [cytosol]
   Genes: SLC15A1
   Evidence: PMID 7858848, 14965252, 14977407, 10330047
   MetaNetX MNXR103189 Closed in the default model.

3796. Transport of Prolylglycine
   L-Prolinylglycine [cytosol] <=> L-Prolinylglycine [extracellular]
   Evidence: PMID 24870542

3797. Vitamin Transport by ABCa4
   ATP [cytosol] + H2O [cytosol] + retinal [extracellular] => ADP [cytosol] + H+ [cytosol] + Pi [cytosol] + retinal [cytosol]
   Genes: ABCA4

3798. Transport of Retinal
   retinal [cytosol] => retinal [extracellular]
   Evidence: PMID 24870542 Closed in the default model.

3799. Transport of O-Propanoylcarnitine
   Na+ [cytosol] + O-propanoylcarnitine [cytosol] => Na+ [extracellular] + O-propanoylcarnitine [extracellular]
   Genes: SLC22A5

3800. Transport of O-Propanoylcarnitine
   O-propanoylcarnitine [extracellular] => O-propanoylcarnitine [cytosol] Closed in the default model.

3801. Transport of O-Propanoylcarnitine, Sodium Symport
   O-propanoylcarnitine [cytosol] => O-propanoylcarnitine [extracellular] Closed in the default model.

3802. Transport of 6Z,9Z-Octadecadienoylcarnitine
   (6Z,9Z)-octadecadienoylcarnitine [cytosol] + Na+ [cytosol] => Na+ [extracellular] + (6Z,9Z)-octadecadienoylcarnitine [extracellular]
   Genes: SLC22A5

3803. Transport of 6Z,9Z-Octadecadienoylcarnitine
   (6Z,9Z)-octadecadienoylcarnitine [extracellular] <=> (6Z,9Z)-octadecadienoylcarnitine [cytosol]

3804. Transport of L-Oleoylcarnitine
   Na+ [cytosol] + octadecenoylcarnitine(5) [cytosol] => Na+ [extracellular] + octadecenoylcarnitine(5) [extracellular]
   Genes: SLC22A5

3805. Transport of L-Oleoylcarnitine
   octadecenoylcarnitine(5) [extracellular] => octadecenoylcarnitine(5) [cytosol] Closed in the default model.

3806. Transport of O-Octadecanoyl-R-Carnitine
   Na+ [cytosol] + stearoylcarnitine [cytosol] => Na+ [extracellular] + stearoylcarnitine [extracellular]
   Genes: SLC22A5

3807. Transport of O-Octadecanoyl-R-Carnitine
   stearoylcarnitine [extracellular] <=> stearoylcarnitine [cytosol]

3808. Transport of Palmitoleoyl-Carnitine
   Na+ [cytosol] + palmitoleoyl-carnitine [cytosol] => Na+ [extracellular] + palmitoleoyl-carnitine [extracellular]
   Genes: SLC22A5

3809. Transport of Palmitoleoyl-Carnitine
   palmitoleoyl-carnitine [extracellular] <=> palmitoleoyl-carnitine [cytosol]

3810. Transport of Elaidic Carnitine, Sodium Symport, EC 3.1.1.4
   (9E)-octadecenoylcarnitine [cytosol] + Na+ [cytosol] => Na+ [extracellular] + (9E)-octadecenoylcarnitine [extracellular] Closed in the default model.

3811. Transport of Elaidic Carnitine
   (9E)-octadecenoylcarnitine [extracellular] <=> (9E)-octadecenoylcarnitine [cytosol]

3812. Transport of Elaidic Carnitine by Diffusion
   (9E)-octadecenoylcarnitine [cytosol] => (9E)-octadecenoylcarnitine [extracellular] Closed in the default model.

3813. Transport of Tetradecanoyl Carnitine, Sodium Symport, EC 3.1.1.4
   Na+ [cytosol] + tetradecenoylcarnitine(5) [cytosol] <=> Na+ [extracellular] + tetradecenoylcarnitine(5) [extracellular]

3814. Transport of Tetradecanoyl Carnitine
   tetradecenoylcarnitine(5) [extracellular] => tetradecenoylcarnitine(5) [cytosol] Closed in the default model.

3815. Transport of 12-Hydroperoxyeicosa-5, 8, 10, 14-Tetraenoate, by FATP, EC 3.1.1.4
   12(S)-HPETE [cytosol] + ATP [cytosol] + H2O [cytosol] => 12(S)-HPETE [extracellular] + ADP [cytosol] + H+ [cytosol] + Pi [cytosol]
   Evidence: PMID 9831619, 5555776, 23104810 Closed in the default model.

3816. Transport of 12-Hydroperoxyeicosa-5, 8, 10, 14-Tetraenoate, by Diffusion
   12(S)-HPETE [extracellular] => 12(S)-HPETE [cytosol]
   Evidence: PMID 17494091, 17164132, 8593700

3817. Transport of 15(S)-HPETE, Active Transport, EC 3.1.1.4
   15(S)-HPETE [cytosol] + ATP [cytosol] + H2O [cytosol] => ADP [cytosol] + H+ [cytosol] + Pi [cytosol] + 15(S)-HPETE [extracellular]
   Evidence: PMID 23104810 Closed in the default model.

3818. Transport of 15(S)-HPETE, Diffusion
   15(S)-HPETE [extracellular] => 15(S)-HPETE [cytosol]
   Evidence: PMID 17494091, 17164132, 8593700

3819. Transport of 5-Amino-4-Oxopentanoate, Proton Symport, EC 3.1.1.4
   5-aminolevulinate [cytosol] + 2 H+ [cytosol] <=> 2 H+ [extracellular] + 5-aminolevulinate [extracellular]
   Evidence: PMID 11752223

3820. 5-Aminolevulinate Transport in via Proton Symport
   H+ [extracellular] + 5-aminolevulinate [extracellular] => 5-aminolevulinate [cytosol] + H+ [cytosol]
   Evidence: PMID 21749716
   MetaNetX MNXR95061 Closed in the default model.

3821. Transport of 11, 12-EET, FATP
   11,12-EET [cytosol] + ATP [cytosol] + H2O [cytosol] => ADP [cytosol] + H+ [cytosol] + Pi [cytosol] + 11,12-EET [extracellular]
   Evidence: PMID 23104810 Closed in the default model.

3822. Transport of 11, 12-EET, Diffusion
   11,12-EET [extracellular] => 11,12-EET [cytosol]
   Evidence: PMID 17494091, 17164132, 8593700

3823. Transport of 14, 15-EET, Active Transport
   14,15-EET [cytosol] + ATP [cytosol] + H2O [cytosol] => ADP [cytosol] + H+ [cytosol] + Pi [cytosol] + 14,15-EET [extracellular]
   Evidence: PMID 9831619, 5555776, 23104810 Closed in the default model.

3824. Transport of 14, 15-EET, Diffusion
   14,15-EET [extracellular] => 14,15-EET [cytosol]
   Evidence: PMID 17494091, 17164132, 8593700

3825. Transport of 12S-HHT, FATP
   12(S)-HHT [cytosol] + ATP [cytosol] + H2O [cytosol] => ADP [cytosol] + H+ [cytosol] + Pi [cytosol] + 12(S)-HHT [extracellular]
   Evidence: PMID 24653705, 9831619, 5555776, 23104810

3826. Transport of 12S-HHT by Diffusion
   12(S)-HHT [extracellular] => 12(S)-HHT [cytosol]
   Evidence: PMID 17494091, 17164132, 8593700 Closed in the default model.

3827. Transport of 15-Hydroxy- (8Z, 11Z, 13E)-Eicosatrienoate, Active Transport
   15(S)-HETrE [cytosol] + ATP [cytosol] + H2O [cytosol] => ADP [cytosol] + H+ [cytosol] + Pi [cytosol] + 15(S)-HETrE [extracellular]
   Evidence: PMID 24653705, 9831619, 5555776, 23104810 Closed in the default model.

3828. Transport of 15-Hydroxy- (8Z, 11Z, 13E)-Eicosatrienoate, Active
   ATP [cytosol] + H2O [cytosol] + 15(S)-HETrE [extracellular] => 15(S)-HETrE [cytosol] + ADP [cytosol] + H+ [cytosol] + Pi [cytosol]
   Genes: SLC27A5 or SLC27A6 or SLC27A1 or SLC27A2 or SLC27A3 or SLC27A4
   Evidence: PMID 16868315, 17901542, 16357361, 17495600

3829. Transport of 15(S)-HEPE, Active Transport
   15(S)-HEPE [cytosol] + ATP [cytosol] + H2O [cytosol] => ADP [cytosol] + H+ [cytosol] + Pi [cytosol] + 15(S)-HEPE [extracellular]
   Evidence: PMID 24653705, 9831619, 5555776, 23104810 Closed in the default model.

3830. Transport of 15(S)-HEPE, Diffusion
   15(S)-HEPE [extracellular] => 15(S)-HEPE [cytosol]
   Evidence: PMID 17494091, 17164132, 8593700

3831. Transport of 14, 15-DIHETE, Active Transport
   14,15-DiHETE [cytosol] + ATP [cytosol] + H2O [cytosol] => ADP [cytosol] + H+ [cytosol] + Pi [cytosol] + 14,15-DiHETE [extracellular]
   Evidence: PMID 24653705, 9831619, 5555776, 23104810

3832. Transport of 14, 15-DIHETE, Diffusion
   14,15-DiHETE [extracellular] => 14,15-DiHETE [cytosol]
   Evidence: PMID 17494091, 17164132, 8593700 Closed in the default model.

3833. Malonate Transport, Antiport with Chloride
   chloride [extracellular] + malonate [cytosol] => chloride [cytosol] + malonate [extracellular]
   Evidence: PMID 3627105 Closed in the default model.

3834. Transport of L-Cysteate, Taurine Transport System
   chloride [extracellular] + 2 Na+ [extracellular] + L-cysteate [extracellular] => chloride [cytosol] + L-cysteate [cytosol] + 2 Na+ [cytosol]
   Evidence: PMID 4716833 Closed in the default model.

3835. Transport of L-Cysteate, Diffusion
   L-cysteate [cytosol] => L-cysteate [mitochondria] Closed in the default model.

3836. Secretion of P-Cresol Sulfate
   P-Cresol Sulfate [cytosol] => P-Cresol Sulfate [extracellular]
   Evidence: PMID 21343587

3837. Uptake of P-Cresol Sulfate
   P-Cresol Sulfate [extracellular] => P-Cresol Sulfate [cytosol]
   Evidence: PMID 21343587 Closed in the default model.

3838. 3-Hydroxycinnamic Acid Uptake
   3-Hydroxycinnamic Acid [extracellular] => 3-Hydroxycinnamic Acid [cytosol]
   Evidence: PMID 12904817 Closed in the default model.

3839. 3-Hydroxycinanmic Acid Secretion
   3-Hydroxycinnamic Acid [cytosol] => 3-Hydroxycinnamic Acid [extracellular]
   Evidence: PMID 12904817 Closed in the default model.

3840. 3-Hydroxyphenylpropionic Acid Uptake
   3-Hydroxyphenylpropionic Acid (3-Hppa) [extracellular] => 3-Hydroxyphenylpropionic Acid (3-Hppa) [cytosol]
   Evidence: PMID 12904817, 12663291 Closed in the default model.

3841. 3-Hydroxyphenylpropionic Acid Secretion
   3-Hydroxyphenylpropionic Acid (3-Hppa) [cytosol] => 3-Hydroxyphenylpropionic Acid (3-Hppa) [extracellular]
   Evidence: PMID 12904817, 12663291 Closed in the default model.

3842. Transport of L-Normetanephrine
   normetanephrine [extracellular] => normetanephrine [cytosol]
   Evidence: PMID 24870542 Closed in the default model.

3843. L-Normetanephrine Seceretion via Secretory Vesicle (ATP Driven)
   2 ATP [cytosol] + 2 H2O [cytosol] + 3 normetanephrine [cytosol] => 2 ADP [cytosol] + 2 H+ [cytosol] + 2 Pi [cytosol] + 3 normetanephrine [extracellular]
   Evidence: PMID 21749716
   MetaNetX MNXR102002

3844. N-Acetylneuraminate Proton Symport, EC 3.1.4.12
   H+ [extracellular] + N-acetylneuraminate [extracellular] => H+ [cytosol] + N-acetylneuraminate [cytosol]
   Evidence: PMID 21749716
   Rhea 28989, 28987; MetaNetX MNXR95291 Closed in the default model.

3845. N-Acetylneuraminate Export
   N-acetylneuraminate [cytosol] => N-acetylneuraminate [extracellular]
   Evidence: PMID 25901891
   Rhea 28992, 28991

3846. Transport of 1-Phosphatidyl-1D-Myo-Inositol
   PI pool [cytosol] => PI pool [extracellular]
   Evidence: PMID 8145081 Closed in the default model.

3847. Transport of 1-Phosphatidyl-1D-Myo-Inositol, Vescicular, EC 3.6.3.44, 3.6.3.1
   PI pool [extracellular] => PI pool [cytosol]
   Evidence: PMID 10856719

3848. Transport of 1-Palmitoylglycerophosphoinositol
   1-Palmitoylglycerophosphoinositol [cytosol] => 1-Palmitoylglycerophosphoinositol [extracellular]
   Evidence: PMID 8145081 Closed in the default model.

3849. Transport of 1-Palmitoylglycerophosphoinositol, Vescicular
   1-Palmitoylglycerophosphoinositol [extracellular] => 1-Palmitoylglycerophosphoinositol [cytosol]
   Evidence: PMID 10856719 Closed in the default model.

3850. Transport of 1-Arachidonoylglycerophosphoinositol
   1-Arachidonoylglycerophosphoinositol [cytosol] => 1-Arachidonoylglycerophosphoinositol [extracellular]
   Evidence: PMID 8145081 Closed in the default model.

3851. Transport of 1-Arachidonoylglycerophosphoinositol, Vescicular
   1-Arachidonoylglycerophosphoinositol [extracellular] => 1-Arachidonoylglycerophosphoinositol [cytosol]
   Evidence: PMID 10856719 Closed in the default model.

3852. Transport of 1-Stearoylglycerophosphoinositol
   1-Stearoylglycerophosphoinositol [cytosol] => 1-Stearoylglycerophosphoinositol [extracellular]
   Evidence: PMID 8145081 Closed in the default model.

3853. Transport of 1-Stearoylglycerophosphoinositol, Vescicular
   1-Stearoylglycerophosphoinositol [extracellular] => 1-Stearoylglycerophosphoinositol [cytosol]
   Evidence: PMID 10856719 Closed in the default model.

3854. Transport of 1-Docosahexenoylglycerophosphocholine (Delta 4, 7, 10, 13, 16, 19), Sn1-Lpc (22:6), EC 3.6.3.44, 3.6.3.1
   ATP [cytosol] + H2O [cytosol] + 1-Docosahexenoylglycerophosphocholine (Delta 4, 7, 10, 13, 16, 19), Sn1-Lpc (22:6) [cytosol] => ADP [cytosol] + H+ [cytosol] + Pi [cytosol] + 1-Docosahexenoylglycerophosphocholine (Delta 4, 7, 10, 13, 16, 19), Sn1-Lpc (22:6) [extracellular]
   Genes: ABCB4 or ATP8B1 or ATP8B2 or ABCA1 or ATP10A
   Evidence: PMID 9070263, 11355874, 25947375 Closed in the default model.

3855. Transport of 1-Docosahexenoylglycerophosphocholine (Delta 4, 7, 10, 13, 16, 19), Sn1-Lpc (22:6), Vescicular, EC 3.6.3.44, 3.6.3.1
   1-Docosahexenoylglycerophosphocholine (Delta 4, 7, 10, 13, 16, 19), Sn1-Lpc (22:6) [extracellular] => 1-Docosahexenoylglycerophosphocholine (Delta 4, 7, 10, 13, 16, 19), Sn1-Lpc (22:6) [cytosol]
   Evidence: PMID 10856719 Closed in the default model.

3856. Transport of 2-Linoleoylglycerophosphocholine, EC 3.6.3.44, 3.6.3.1
   ATP [cytosol] + H2O [cytosol] + 2-Linoleoylglycerophosphocholine [cytosol] => ADP [cytosol] + H+ [cytosol] + Pi [cytosol] + 2-Linoleoylglycerophosphocholine [extracellular]
   Genes: ABCB4 or ATP8B1 or ATP8B2 or ABCA1 or ATP10A
   Evidence: PMID 9070263, 11355874, 25947375 Closed in the default model.

3857. Transport of 2-Linoleoylglycerophosphocholine, Vescicular
   2-Linoleoylglycerophosphocholine [extracellular] => 2-Linoleoylglycerophosphocholine [cytosol]
   Evidence: PMID 10856719 Closed in the default model.

3858. Transport of 2-Oleoylglycerophosphocholine, EC 3.6.3.44, 3.6.3.1
   ATP [cytosol] + H2O [cytosol] + 2-Oleoylglycerophosphocholine [cytosol] => ADP [cytosol] + H+ [cytosol] + Pi [cytosol] + 2-Oleoylglycerophosphocholine [extracellular]
   Genes: ABCB4 or ATP8B1 or ATP8B2 or ABCA1 or ATP10A
   Evidence: PMID 9070263, 11355874, 25947375 Closed in the default model.

3859. Transport of 2-Oleoylglycerophosphocholine, Vescicular
   2-Oleoylglycerophosphocholine [extracellular] => 2-Oleoylglycerophosphocholine [cytosol]
   Evidence: PMID 10856719 Closed in the default model.

3860. Transport of 2-Stearoylglycerophosphocholine, EC 3.6.3.44, 3.6.3.1
   ATP [cytosol] + H2O [cytosol] + 2-Stearoylglycerophosphocholine [cytosol] => ADP [cytosol] + H+ [cytosol] + Pi [cytosol] + 2-Stearoylglycerophosphocholine [extracellular]
   Genes: ABCB4 or ATP8B1 or ATP8B2 or ABCA1 or ATP10A
   Evidence: PMID 9070263, 11355874, 25947375 Closed in the default model.

3861. Transport of 2-Stearoylglycerophosphocholine, Vescicular
   2-Stearoylglycerophosphocholine [extracellular] => 2-Stearoylglycerophosphocholine [cytosol]
   Evidence: PMID 10856719 Closed in the default model.

3862. Transport of 1-Arachidonoyl-Glycero-3-Phosphocholine, EC 3.6.3.44, 3.6.3.1
   ATP [cytosol] + H2O [cytosol] + 1-Arachidonoyl-Glycero-3-Phosphocholine [cytosol] => ADP [cytosol] + H+ [cytosol] + Pi [cytosol] + 1-Arachidonoyl-Glycero-3-Phosphocholine [extracellular]
   Genes: ABCB4 or ATP8B1 or ATP8B2 or ABCA1 or ATP10A
   Evidence: PMID 9070263, 11355874, 25947375 Closed in the default model.

3863. Transport of 1-Arachidonoyl-Glycero-3-Phosphocholine, Vescicular
   1-Arachidonoyl-Glycero-3-Phosphocholine [extracellular] => 1-Arachidonoyl-Glycero-3-Phosphocholine [cytosol]
   Evidence: PMID 10856719 Closed in the default model.

3864. Transport of 1-Docosahexaenoylglycerophosphocholine, EC 3.6.3.44, 3.6.3.1
   ATP [cytosol] + H2O [cytosol] + 1-Docosahexaenoylglycerophosphocholine [cytosol] => ADP [cytosol] + H+ [cytosol] + Pi [cytosol] + 1-Docosahexaenoylglycerophosphocholine [extracellular]
   Genes: ABCB4 or ATP8B1 or ATP8B2 or ABCA1 or ATP10A
   Evidence: PMID 9070263, 11355874, 25947375 Closed in the default model.

3865. Transport of 1-Docosahexaenoylglycerophosphocholine, Vescicular
   1-Docosahexaenoylglycerophosphocholine [extracellular] => 1-Docosahexaenoylglycerophosphocholine [cytosol]
   Evidence: PMID 10856719 Closed in the default model.

3866. Transport of 1-Eicosadienoylglycerophosphocholine (Delta 11, 14), EC 3.6.3.44, 3.6.3.1
   ATP [cytosol] + H2O [cytosol] + 1-Eicosadienoylglycerophosphocholine (Delta 11,14) [cytosol] => ADP [cytosol] + H+ [cytosol] + Pi [cytosol] + 1-Eicosadienoylglycerophosphocholine (Delta 11,14) [extracellular]
   Genes: ABCB4 or ATP8B1 or ATP8B2 or ABCA1 or ATP10A
   Evidence: PMID 9070263, 11355874, 25947375 Closed in the default model.

3867. Transport of 1-Eicosadienoylglycerophosphocholine (Delta 11, 14), Vescicular
   1-Eicosadienoylglycerophosphocholine (Delta 11,14) [extracellular] => 1-Eicosadienoylglycerophosphocholine (Delta 11,14) [cytosol]
   Evidence: PMID 10856719 Closed in the default model.

3868. Transport of 1-Eicosatrienoylglycerophosphocholine (Delta 11, 14, 17), EC 3.6.3.44, 3.6.3.1
   ATP [cytosol] + H2O [cytosol] + 1-Eicosatrienoylglycerophosphocholine (Delta 11, 14, 17) [cytosol] => ADP [cytosol] + H+ [cytosol] + Pi [cytosol] + 1-Eicosatrienoylglycerophosphocholine (Delta 11, 14, 17) [extracellular]
   Genes: ABCB4 or ATP8B1 or ATP8B2 or ABCA1 or ATP10A
   Evidence: PMID 9070263, 11355874, 25947375 Closed in the default model.

3869. Transport of 1-Eicosatrienoylglycerophosphocholine (Delta 11, 14, 17), Vescicular
   1-Eicosatrienoylglycerophosphocholine (Delta 11, 14, 17) [extracellular] => 1-Eicosatrienoylglycerophosphocholine (Delta 11, 14, 17) [cytosol]
   Evidence: PMID 10856719 Closed in the default model.

3870. Transport of 1-Heptadecanoylglycerophosphocholine, EC 3.6.3.44, 3.6.3.1
   ATP [cytosol] + H2O [cytosol] + 1-Heptadecanoylglycerophosphocholine [cytosol] => ADP [cytosol] + H+ [cytosol] + Pi [cytosol] + 1-Heptadecanoylglycerophosphocholine [extracellular]
   Genes: ABCB4 or ATP8B1 or ATP8B2 or ABCA1 or ATP10A
   Evidence: PMID 9070263, 11355874, 25947375 Closed in the default model.

3871. Transport of 1-Heptadecanoylglycerophosphocholine, Vescicular
   1-Heptadecanoylglycerophosphocholine [extracellular] => 1-Heptadecanoylglycerophosphocholine [cytosol]
   Evidence: PMID 10856719 Closed in the default model.

3872. Transport of 1-Linoleoylglycerophosphocholine (Delta 9, 12), EC 3.6.3.44, 3.6.3.1
   ATP [cytosol] + H2O [cytosol] + 1-Linoleoylglycerophosphocholine (Delta 9,12) [cytosol] => ADP [cytosol] + H+ [cytosol] + Pi [cytosol] + 1-Linoleoylglycerophosphocholine (Delta 9,12) [extracellular]
   Genes: ABCB4 or ATP8B1 or ATP8B2 or ABCA1 or ATP10A
   Evidence: PMID 9070263, 11355874, 25947375 Closed in the default model.

3873. Transport of 1-Linoleoylglycerophosphocholine (Delta 9, 12), Vescicular, EC 3.6.3.44, 3.6.3.1
   1-Linoleoylglycerophosphocholine (Delta 9,12) [extracellular] => 1-Linoleoylglycerophosphocholine (Delta 9,12) [cytosol]
   Evidence: PMID 10856719 Closed in the default model.

3874. Transport of 1-Myristoylglycerophosphocholine, EC 3.6.3.44, 3.6.3.1
   ATP [cytosol] + H2O [cytosol] + 1-Myristoylglycerophosphocholine [cytosol] => ADP [cytosol] + H+ [cytosol] + Pi [cytosol] + 1-Myristoylglycerophosphocholine [extracellular]
   Genes: ABCB4 or ATP8B1 or ATP8B2 or ABCA1 or ATP10A
   Evidence: PMID 9070263, 11355874, 25947375 Closed in the default model.

3875. Transport of 1-Myristoylglycerophosphocholine, Vescicular
   1-Myristoylglycerophosphocholine [extracellular] => 1-Myristoylglycerophosphocholine [cytosol]
   Evidence: PMID 10856719 Closed in the default model.

3876. Transport of 1-Pentadecanoylglycerophosphocholine, Sn1-Lpc (15:0), EC 3.6.3.44, 3.6.3.1
   ATP [cytosol] + H2O [cytosol] + 1-Pentadecanoylglycerophosphocholine, Sn1-Lpc (15:0) [cytosol] => ADP [cytosol] + H+ [cytosol] + Pi [cytosol] + 1-Pentadecanoylglycerophosphocholine, Sn1-Lpc (15:0) [extracellular]
   Genes: ABCB4 or ATP8B1 or ATP8B2 or ABCA1 or ATP10A
   Evidence: PMID 9070263, 11355874, 25947375 Closed in the default model.

3877. Transport of 1-Pentadecanoylglycerophosphocholine, Sn1-Lpc (15:0), Vescicular
   1-Pentadecanoylglycerophosphocholine, Sn1-Lpc (15:0) [extracellular] => 1-Pentadecanoylglycerophosphocholine, Sn1-Lpc (15:0) [cytosol]
   Evidence: PMID 10856719 Closed in the default model.

3878. Transport of 1-Octadeca-Trienoylglycerophosphocholine, Sn1-Lpc (18:3, Delta 9, 12, 15), EC 3.6.3.44, 3.6.3.1
   ATP [cytosol] + H2O [cytosol] + 1-Octadeca-Trienoylglycerophosphocholine, Sn1-Lpc (18:3, Delta 9, 12, 15) [cytosol] => ADP [cytosol] + H+ [cytosol] + Pi [cytosol] + 1-Octadeca-Trienoylglycerophosphocholine, Sn1-Lpc (18:3, Delta 9, 12, 15) [extracellular]
   Genes: ABCB4 or ATP8B1 or ATP8B2 or ABCA1 or ATP10A
   Evidence: PMID 9070263, 11355874, 25947375 Closed in the default model.

3879. Transport of 1-Octadeca-Trienoylglycerophosphocholine, Sn1-Lpc (18:3, Delta 9, 12, 15), Vescicular
   1-Octadeca-Trienoylglycerophosphocholine, Sn1-Lpc (18:3, Delta 9, 12, 15) [extracellular] => 1-Octadeca-Trienoylglycerophosphocholine, Sn1-Lpc (18:3, Delta 9, 12, 15) [cytosol]
   Evidence: PMID 10856719 Closed in the default model.

3880. Transport of 1-Octadeca-Trienoylglycerophosphocholine, Sn1-Lpc (18:3, Delta 6, 9, 12), EC 3.6.3.44, 3.6.3.1
   ATP [cytosol] + H2O [cytosol] + 1-Octadeca-Trienoylglycerophosphocholine, Sn1-Lpc (18:3, Delta 6, 9, 12) [cytosol] => ADP [cytosol] + H+ [cytosol] + Pi [cytosol] + 1-Octadeca-Trienoylglycerophosphocholine, Sn1-Lpc (18:3, Delta 6, 9, 12) [extracellular]
   Genes: ABCB4 or ATP8B1 or ATP8B2 or ABCA1 or ATP10A
   Evidence: PMID 9070263, 11355874, 25947375 Closed in the default model.

3881. Transport of 1-Octadeca-Trienoylglycerophosphocholine, Sn1-Lpc (18:3, Delta 6, 9, 12), Vescicular
   1-Octadeca-Trienoylglycerophosphocholine, Sn1-Lpc (18:3, Delta 6, 9, 12) [extracellular] => 1-Octadeca-Trienoylglycerophosphocholine, Sn1-Lpc (18:3, Delta 6, 9, 12) [cytosol]
   Evidence: PMID 10856719 Closed in the default model.

3882. Transport of 1-NoNADecanoylglycerophosphocholine, Sn1-Lpc (19:0), EC 3.6.3.44, 3.6.3.1
   ATP [cytosol] + H2O [cytosol] + 1-Nonadecanoylglycerophosphocholine, Sn1-Lpc (19:0) [cytosol] => ADP [cytosol] + H+ [cytosol] + Pi [cytosol] + 1-Nonadecanoylglycerophosphocholine, Sn1-Lpc (19:0) [extracellular]
   Genes: ABCB4 or ATP8B1 or ATP8B2 or ABCA1 or ATP10A
   Evidence: PMID 9070263, 11355874, 25947375 Closed in the default model.

3883. Transport of 1-NoNADecanoylglycerophosphocholine, Sn1-Lpc (19:0), Vescicular, EC 3.6.3.44, 3.6.3.1
   1-Nonadecanoylglycerophosphocholine, Sn1-Lpc (19:0) [extracellular] => 1-Nonadecanoylglycerophosphocholine, Sn1-Lpc (19:0) [cytosol]
   Evidence: PMID 10856719 Closed in the default model.

3884. Transport of 1-Eicosenoylglycerophosphocholine (Delta 11) , Sn1-Lpc (20:1), EC 3.6.3.44, 3.6.3.1
   ATP [cytosol] + H2O [cytosol] + 1-Eicosenoylglycerophosphocholine (Delta 11) ,Sn1-Lpc (20:1) [cytosol] => ADP [cytosol] + H+ [cytosol] + Pi [cytosol] + 1-Eicosenoylglycerophosphocholine (Delta 11) ,Sn1-Lpc (20:1) [extracellular]
   Genes: ABCB4 or ATP8B1 or ATP8B2 or ABCA1 or ATP10A
   Evidence: PMID 9070263, 11355874, 25947375 Closed in the default model.

3885. Transport of 1-Eicosenoylglycerophosphocholine (Delta 11) , Sn1-Lpc (20:1), Vescicular, EC 3.6.3.44, 3.6.3.1
   1-Eicosenoylglycerophosphocholine (Delta 11) ,Sn1-Lpc (20:1) [extracellular] => 1-Eicosenoylglycerophosphocholine (Delta 11) ,Sn1-Lpc (20:1) [cytosol]
   Evidence: PMID 10856719 Closed in the default model.

3886. Transport of 1-Dihomo-Linolenoylglycerophosphocholine (20:3, Delta 8, 11, 14), Lysopc A C20:3, EC 3.6.3.44, 3.6.3.1
   ATP [cytosol] + H2O [cytosol] + 1-Dihomo-Linolenoylglycerophosphocholine (20:3, Delta 8, 11, 14), Lysopc A C20:3 [cytosol] => ADP [cytosol] + H+ [cytosol] + Pi [cytosol] + 1-Dihomo-Linolenoylglycerophosphocholine (20:3, Delta 8, 11, 14), Lysopc A C20:3 [extracellular]
   Genes: ABCB4 or ATP8B1 or ATP8B2 or ABCA1 or ATP10A
   Evidence: PMID 9070263, 11355874, 25947375 Closed in the default model.

3887. Transport of 1-Dihomo-Linolenoylglycerophosphocholine (20:3, Delta 8, 11, 14), Lysopc A C20:3, Vescicular, EC 3.6.3.44, 3.6.3.1
   1-Dihomo-Linolenoylglycerophosphocholine (20:3, Delta 8, 11, 14), Lysopc A C20:3 [extracellular] => 1-Dihomo-Linolenoylglycerophosphocholine (20:3, Delta 8, 11, 14), Lysopc A C20:3 [cytosol]
   Evidence: PMID 10856719 Closed in the default model.

3888. Transport of 1-Eicosatetraenoylglycerophosphocholine (Delta 8, 11, 14, 17), Sn1-Lpc (20:4), EC 3.6.3.44, 3.6.3.1
   ATP [cytosol] + H2O [cytosol] + 1-Eicosatetraenoylglycerophosphocholine (Delta 8, 11, 14, 17), Sn1-Lpc (20:4) [cytosol] => ADP [cytosol] + H+ [cytosol] + Pi [cytosol] + 1-Eicosatetraenoylglycerophosphocholine (Delta 8, 11, 14, 17), Sn1-Lpc (20:4) [extracellular]
   Genes: ABCB4 or ATP8B1 or ATP8B2 or ABCA1 or ATP10A
   Evidence: PMID 9070263, 11355874, 25947375 Closed in the default model.

3889. Transport of 1-Eicosatetraenoylglycerophosphocholine (Delta 8, 11, 14, 17), Sn1-Lpc (20:4), Vescicular, EC 3.6.3.44, 3.6.3.1
   1-Eicosatetraenoylglycerophosphocholine (Delta 8, 11, 14, 17), Sn1-Lpc (20:4) [extracellular] => 1-Eicosatetraenoylglycerophosphocholine (Delta 8, 11, 14, 17), Sn1-Lpc (20:4) [cytosol]
   Evidence: PMID 10856719 Closed in the default model.

3890. Transport of 1-Eicosapentenoylglycerophosphocholine (Delta 5, 8, 11, 14, 17), Sn1-Lpc (20:5), EC 3.6.3.44, 3.6.3.1
   ATP [cytosol] + H2O [cytosol] + 1-Eicosapentenoylglycerophosphocholine (Delta 5, 8, 11, 14, 17), Sn1-Lpc (20:5) [cytosol] => ADP [cytosol] + H+ [cytosol] + Pi [cytosol] + 1-Eicosapentenoylglycerophosphocholine (Delta 5, 8, 11, 14, 17), Sn1-Lpc (20:5) [extracellular]
   Genes: ABCB4 or ATP8B1 or ATP8B2 or ABCA1 or ATP10A
   Evidence: PMID 9070263, 11355874, 25947375 Closed in the default model.

3891. Transport of 1-Eicosapentenoylglycerophosphocholine (Delta 5, 8, 11, 14, 17), Sn1-Lpc (20:5), Vescicular, EC 3.6.3.44, 3.6.3.1
   1-Eicosapentenoylglycerophosphocholine (Delta 5, 8, 11, 14, 17), Sn1-Lpc (20:5) [extracellular] => 1-Eicosapentenoylglycerophosphocholine (Delta 5, 8, 11, 14, 17), Sn1-Lpc (20:5) [cytosol]
   Evidence: PMID 10856719 Closed in the default model.

3892. Transport of 1-Docosatetraenoylglycerophosphocholine (Delta 7, 10, 13, 16), Sn1-Lpc (22:4), EC 3.6.3.44, 3.6.3.1
   ATP [cytosol] + H2O [cytosol] + 1-Docosatetraenoylglycerophosphocholine (Delta 7, 10, 13, 16), Sn1-Lpc (22:4) [cytosol] => ADP [cytosol] + H+ [cytosol] + Pi [cytosol] + 1-Docosatetraenoylglycerophosphocholine (Delta 7, 10, 13, 16), Sn1-Lpc (22:4) [extracellular]
   Genes: ABCB4 or ATP8B1 or ATP8B2 or ABCA1 or ATP10A
   Evidence: PMID 9070263, 11355874, 25947375 Closed in the default model.

3893. Transport of 1-Docosatetraenoylglycerophosphocholine (Delta 7, 10, 13, 16), Sn1-Lpc (22:4), Vescicular, EC 3.6.3.44, 3.6.3.1
   1-Docosatetraenoylglycerophosphocholine (Delta 7, 10, 13, 16), Sn1-Lpc (22:4) [extracellular] => 1-Docosatetraenoylglycerophosphocholine (Delta 7, 10, 13, 16), Sn1-Lpc (22:4) [cytosol]
   Evidence: PMID 10856719 Closed in the default model.

3894. Transport of 1-Docosapentenoylglycerophosphocholine (Delta 7, 10, 13, 16, 19), Sn1-Lpc (22:5)-W3, EC 3.6.3.44, 3.6.3.1
   ATP [cytosol] + H2O [cytosol] + 1-Docosapentenoylglycerophosphocholine (Delta 7, 10, 13, 16, 19), Sn1-Lpc (22:5)-W3 [cytosol] => ADP [cytosol] + H+ [cytosol] + Pi [cytosol] + 1-Docosapentenoylglycerophosphocholine (Delta 7, 10, 13, 16, 19), Sn1-Lpc (22:5)-W3 [extracellular]
   Genes: ABCB4 or ATP8B1 or ATP8B2 or ABCA1 or ATP10A
   Evidence: PMID 9070263, 11355874, 25947375 Closed in the default model.

3895. Transport of 1-Docosapentenoylglycerophosphocholine (Delta 7, 10, 13, 16, 19), Sn1-Lpc (22:5)-W3, Vescicular, EC 3.6.3.44, 3.6.3.1
   1-Docosapentenoylglycerophosphocholine (Delta 7, 10, 13, 16, 19), Sn1-Lpc (22:5)-W3 [extracellular] => 1-Docosapentenoylglycerophosphocholine (Delta 7, 10, 13, 16, 19), Sn1-Lpc (22:5)-W3 [cytosol]
   Evidence: PMID 10856719 Closed in the default model.

3896. Transport of 1-Docosapentenoylglycerophosphocholine (Delta 4, 7, 10, 13, 16), Sn1-Lpc (22:5)-W6, EC 3.6.3.44, 3.6.3.1
   ATP [cytosol] + H2O [cytosol] + 1-Docosapentenoylglycerophosphocholine (Delta 4, 7, 10, 13, 16), Sn1-Lpc (22:5)-W6 [cytosol] => ADP [cytosol] + H+ [cytosol] + Pi [cytosol] + 1-Docosapentenoylglycerophosphocholine (Delta 4, 7, 10, 13, 16), Sn1-Lpc (22:5)-W6 [extracellular]
   Genes: ABCB4 or ATP8B1 or ATP8B2 or ABCA1 or ATP10A
   Evidence: PMID 9070263, 11355874, 25947375 Closed in the default model.

3897. Transport of 1-Docosapentenoylglycerophosphocholine (Delta 4, 7, 10, 13, 16), Sn1-Lpc (22:5)-W6, Vescicular, EC 3.6.3.44, 3.6.3.1
   1-Docosapentenoylglycerophosphocholine (Delta 4, 7, 10, 13, 16), Sn1-Lpc (22:5)-W6 [extracellular] => 1-Docosapentenoylglycerophosphocholine (Delta 4, 7, 10, 13, 16), Sn1-Lpc (22:5)-W6 [cytosol]
   Evidence: PMID 10856719 Closed in the default model.

3898. Transport of 1-Lignocericylglycerophosphocholine (24:0), Lysopc A C24, EC 3.6.3.44, 3.6.3.1
   ATP [cytosol] + H2O [cytosol] + 1-Lignocericylglycerophosphocholine (24:0), Lysopc A C24 [cytosol] => ADP [cytosol] + H+ [cytosol] + Pi [cytosol] + 1-Lignocericylglycerophosphocholine (24:0), Lysopc A C24 [extracellular]
   Genes: ABCB4 or ATP8B1 or ATP8B2 or ABCA1 or ATP10A
   Evidence: PMID 9070263, 11355874, 25947375 Closed in the default model.